One subsystem of AGORA2 Helicobacter pylori NQ4076, a genome-scale metabolic model of Helicobacter pylori NQ4076, version 2.01: 8 reactions and 13 genes.
Reactions are grouped by the subsystem they have in other AGORA2 strains.

1. Acetyl-CoA:carbon-dioxide ligase (ADP-forming), EC 6.4.1.2
   Acetyl-CoA + Carboxybiotin-carboxyl-carrier protein => Holocarboxylase (biotin covalent bound to Lys residue of apoC) + Malonyl-CoA  (cytoplasm)
   Genes: DV70_RS07145 and DV70_RS05265
   MetaNetX MNXR48676

2. Acyl-CoA hydrolase
   Acyl coenzyme A + Water <=> R total + Coenzyme A + 2 proton  (cytoplasm)
   Genes: DV70_RS06850

3. (R)-Acetoin racemase
   (R)-Acetoin <=> (S)-Acetoin  (cytoplasm)
   Genes: WP_000861447.1 or DV70_RS09105

4. (S)-alpha-hydroxyglutarate dehydrogenase
   Nicotinamide adenine dinucleotide + (S)-2-Hydroxyglutarate <=> 2-Oxoglutarate + proton + Nicotinamide adenine dinucleotide - reduced  (cytoplasm)
   Genes: WP_000285055.1

5. alcohol dehydrogenase (glycerol), EC 1.1.1.1
   D-Glyceraldehyde + proton + Nicotinamide adenine dinucleotide - reduced <=> Glycerol + Nicotinamide adenine dinucleotide  (cytoplasm)
   Genes: DV70_RS02965
   MetaNetX MNXR68334

6. Hydroxyacylglutathione Hydrolase, EC 3.1.2.6
   Water + (R)-S-lactoylglutathionate(1-) => Reduced glutathione + proton + D-lactate  (cytoplasm)
   Genes: DV70_RS06470
   Rhea 25248; KEGG R01736; MetaNetX MNXR100353

7. Pyruvate-flavodoxin oxidoreductase (EC 1.2.7.-), EC 1.2.7.1
   Acetyl-CoA + Carbon dioxide + Reduced ferredoxin <=> Coenzyme A + Oxidized ferredoxin + proton + Pyruvate  (cytoplasm)
   Genes: DV70_RS02945 or DV70_RS02930 or DV70_RS02935 or DV70_RS02940
   MetaNetX MNXR84837

8. 2-aceto-2-hydroxybutanoate synthase, EC 2.2.1.6
   2-Oxobutanoate + proton + Pyruvate => (S)-2-Aceto-2-hydroxybutanoate + Carbon dioxide  (cytoplasm)
   Genes: WP_001232634.1
   MetaNetX MNXR76182

Subsystem: Pyruvate metabolism